Non-homologous end-joining - Xanthomonas sp. CFBP 8443
KEGG pathway xaf03450
Organism: Xanthomonas sp. CFBP 8443 (Prokaryotes > Bacteria > other Gammaproteobacteria > Xanthomonas)
Derived from the reference map by orthology, which does not show that the pathway is active here.
Only part of this genome's gene assignments is listed here.
Class: Genetic Information Processing > Replication and repair

Nonhomologous end joining (NHEJ) eliminates DNA double-strand breaks (DSBs) by direct ligation. NHEJ involves binding of the KU heterodimer to double-stranded DNA ends, recruitment of DNA-PKcs (MRX complex in yeast), processing of ends, and recruitment of the DNA ligase IV (LIG4)-XRCC4 complex, which brings about ligation. A recent study shows that bacteria accomplish NHEJ using just two proteins (Ku and DNA ligase), whereas eukaryotes require many factors. NHEJ repairs DSBs at all stages of the cell cycle, bringing about the ligation of two DNA DSBs without the need for sequence homology, and so is error-prone.

## Genes
- ligD (NUG20_21090): bifunctional non-homologous end joining protein LigD [K01971; EC 6.5.1.1]
